One subsystem of AGORA 1.03 Corynebacterium propinquum DSM 44285, a genome-scale metabolic model of Corynebacterium propinquum DSM 44285: 4 reactions and 5 genes.

reaction | equation | compartment | EC | gene rule | PMID
carbamate hydro-lyase | Cyanate + H2O → Carbamate | cytosol | - | g.29586.CDS.745 | -
carbamate hydro-lyase | Carbamate + 2 H+ ⇌ CO2 + Ammonium | cytosol | - | g.29586.CDS.745 | -
Nitrate reductase (Ubiquinol-8) | 2 H+ [cytosol] + Nitrate [cytosol] + Ubiquinol-8 [cytosol] → H2O [cytosol] + 2 H+ [extracellular space] + Nitrite [cytosol] + Ubiquinone-8 [cytosol] | several | - | 1121367.3.peg.1148 and 1121367.3.peg.1149 and 1121367.3.peg.1150 and 1121367.3.peg.1151 | -
Nitrate reductase (Menaquinol-8) | 2 H+ [cytosol] + Menaquinol 8 [cytosol] + Nitrate [cytosol] → H2O [cytosol] + 2 H+ [extracellular space] + Menaquinone 8 [cytosol] + Nitrite [cytosol] | several | - | 1121367.3.peg.1148 and 1121367.3.peg.1149 and 1121367.3.peg.1150 and 1121367.3.peg.1151 | -

Genes: g.29586.CDS.745, 1121367.3.peg.1148, 1121367.3.peg.1149, 1121367.3.peg.1150, 1121367.3.peg.1151

Subsystem: Nitrogen metabolism